Phenylalanine, tyrosine and tryptophan biosynthesis in Selenomonas sp. oral taxon 137
Subsystem of 712531.0 (lanl/friendlyNets), a genome-scale metabolic model of Selenomonas sp. oral taxon 137. It holds 18 reactions and 18 genes.
The model file names no subsystems; reactions are grouped by the subsystem or pathway that their identifiers have in BiGG, VMH, KEGG or MetaCyc, so a group may be only a fragment of its pathway.

1. ATP:shikimate 3-phosphotransferase (rxn01739_c0), EC 2.7.1.71
   Shikimate + ATP -> 3-phosphoshikimate + ADP + H+  (cytosol)
   Genes: EFR41717.1

2. Phosphoenolpyruvate:3-phosphoshikimate 5-O-(1-carboxyvinyl)-transferase (rxn02476_c0), EC 2.5.1.19
   Phosphoenolpyruvate + 3-phosphoshikimate <-> Phosphate + 5-O--1-Carboxyvinyl-3-phosphoshikimate  (cytosol)
   Genes: EFR41290.1

3. 5-O-(1-Carboxyvinyl)-3-phosphoshikimate phosphate-lyase (chorismate-forming) (rxn01255_c0), EC 4.2.3.5
   5-O--1-Carboxyvinyl-3-phosphoshikimate -> Phosphate + Chorismate  (cytosol)
   Genes: EFR41585.1

4. Chorismate pyruvate-lyase (amino-accepting) (rxn00727_c0), EC 4.1.3.27
   L-Glutamine + Chorismate -> Anthranilate + Pyruvate + L-Glutamate + H+  (cytosol)
   Genes: EFR40546.1 and EFR40466.1

5. N-(5-Phospho-D-ribosyl)anthranilate:pyrophosphate phosphoribosyl-transferase (rxn00791_c0), EC 2.4.2.18
   Anthranilate + PRPP -> PPi + H+ + N-5-phosphoribosyl-anthranilate  (cytosol)
   Genes: EFR40486.1

6. N-(5-Phospho-beta-D-ribosyl)anthranilate ketol-isomerase (rxn02508_c0), EC 5.3.1.24
   N-5-phosphoribosyl-anthranilate <-> 1-(2-carboxyphenylamino)-1-deoxyribulose 5-phosphate  (cytosol)
   Genes: EFR40686.1

7. 1-(2-Carboxyphenylamino)-1-deoxy-D-ribulose-5-phosphate carboxy-lyase(cyclizing) (rxn02507_c0), EC 4.1.1.48
   H+ + 1-(2-carboxyphenylamino)-1-deoxyribulose 5-phosphate -> H2O + CO2 + Indoleglycerol phosphate  (cytosol)
   Genes: EFR40833.1

8. (1S,2R)-1-C-(indol-3-yl)glycerol 3-phosphate D-glyceraldehyde-3-phosphate-lyase (rxn01682_c0), EC 4.1.2.8, 4.2.1.20
   Indoleglycerol phosphate <-> Glyceraldehyde3-phosphate + indol  (cytosol)
   Genes: EFR40913.1 and EFR40924.1

9. L-serine hydro-lyase (adding indole; L-tryptophan-forming) (rxn00474_c0), EC 4.2.1.122, 4.2.1.20
   L-Serine + indol -> L-Tryptophan + H2O  (cytosol)
   Genes: EFR40913.1 and EFR40924.1

10. Chorismate pyruvatemutase (rxn01256_c0), EC 5.4.99.5
   Chorismate -> Prephenate  (cytosol)
   Genes: EFR40786.1 or EFR39937.1

11. Prephenate:NAD+ oxidoreductase(decarboxylating) (rxn01268_c0), EC 1.3.1.12
   Prephenate + NAD -> p-hydroxyphenylpyruvate + NADH + CO2  (cytosol)
   Genes: EFR41290.1 or EFR40277.1

12. Prephenate:NADP+ oxidoreductase(decarboxylating) (rxn01269_c0), EC 1.3.1.13
   NADP + Prephenate -> NADPH + CO2 + p-hydroxyphenylpyruvate  (cytosol)
   Genes: EFR40277.1

13. prephenate hydro-lyase (decarboxylating; phenylpyruvate-forming) (rxn01000_c0), EC 4.2.1.51, 4.2.1.91
   H+ + Prephenate -> Phenylpyruvate + H2O + CO2  (cytosol)
   Genes: EFR39937.1

14. chorismate pyruvate-lyase (amino-accepting; anthranilate-forming) (rxn00726_c0), EC 4.1.3.27
   NH3 + Chorismate -> H2O + Pyruvate + H+ + Anthranilate  (cytosol)
   Genes: EFR40546.1 and EFR40466.1

15. Shikimate:NADP+ 3-oxidoreductase (rxn01740_c0), EC 1.1.1.25, 1.1.1.282
   NADP + Shikimate <-> 3-Dehydroshikimate + NADPH + H+  (cytosol)
   Genes: EFR41154.1

16. Phosphoenolpyruvate:D-erythrose-4-phosphate C-(1-carboxyvinyl)transferase (phosphate hydrolysing, 2-carboxy-2-oxoethyl-forming) (rxn01332_c0), EC 2.5.1.54, 4.1.2.15
   H2O + Phosphoenolpyruvate + D-Erythrose4-phosphate -> Phosphate + DAHP  (cytosol)
   Genes: EFR39949.1 or EFR40216.1

17. 2-Dehydro-3-deoxy-D-arabino-heptonate 7-phosphate phosphate-lyase (cyclyzing) (rxn02212_c0), EC 4.2.3.4
   DAHP -> 5-Dehydroquinate + Phosphate  (cytosol)
   Genes: EFR41430.1

18. 3-Dehydroquinate hydro-lyase (rxn02213_c0), EC 4.2.1.10
   5-Dehydroquinate -> H2O + 3-Dehydroshikimate  (cytosol)
   Genes: EFR40513.1